ecoli_k12-draft (kshitijtandon/fisabio-gapseq-workshop): L-methionine biosynthesis I
Organism: an organism or community that the file does not name
20 reactions and 6 genes.

1. Succinyl-CoA:L-homoserine O-succinyltransferase, EC 2.3.1.46
   Succinyl-CoA + L-Homoserine -> CoA + O-Succinyl-L-homoserine  (cytosol)
   Genes: NP_418437.1

2. O-Succinyl-L-homoserine succinate-lyase (adding cysteine), EC 2.5.1.48
   H+ + Succinate + Cystathionine <-> L-Cysteine + O-Succinyl-L-homoserine  (cytosol)
   Genes: NP_418374.1

3. L-Cysteine hydrogen-sulfide-lyase (deaminating; pyruvate-forming), EC 4.4.1.13, 4.4.1.6, 4.4.1.8
   H2O + L-Cysteine -> H+ + Pyruvate + NH3 + H2S  (cytosol)
   Genes: NP_416139.1 or NP_417481.1 or NP_418374.1

4. L-Cystine L-Cysteine-lyase (deaminating), EC 4.4.1.13, 4.4.1.6, 4.4.1.8
   H2O + L-Cystine <-> Pyruvate + NH3 + Thiocysteine  (cytosol)
   Genes: NP_416139.1 or NP_417481.1 or NP_418374.1

5. O4-succinyl-L-homoserine:hydrogen sulfide S-(3-amino-3-carboxypropyl)transferase, EC 2.5.1.48
   H2S + O-Succinyl-L-homoserine <-> Succinate + Homocysteine  (cytosol)
   Genes: NP_418374.1

6. O4-succinyl-L-homoserine:L-selenocysteine Se-(3-amino-3-carboxypropyl)transferase, EC 2.5.1.48
   Selenocysteine + O-Succinylhomoserine <-> H+ + Succinate + Selenocystathionine  (cytosol)
   Genes: NP_418374.1

7. O-Succinyl-L-homoserine succinate-lyase (adding cysteine), EC 2.5.1.48
   L-Cysteine + O-Succinyl-L-homoserine <-> H+ + Succinate + (2R)-2-azaniumyl-4-{[(2R)-2-azaniumyl-2-carboxylatoethyl]sulfanyl}butanoate  (cytosol)
   Genes: NP_418374.1

8. L-cystathionine L-homocysteine-lyase (deaminating; pyruvate-forming), EC 4.4.1.13, 4.4.1.6, 4.4.1.8
   H2O + (2R)-2-azaniumyl-4-{[(2R)-2-azaniumyl-2-carboxylatoethyl]sulfanyl}butanoate -> Pyruvate + NH3 + Homocysteine  (cytosol)
   Genes: NP_416139.1 or NP_417481.1 or NP_418374.1

9. 5-Methyltetrahydrofolate:L-homocysteine S-methyltransferase, EC 2.1.1.13
   Homocysteine + 5-Methyltetrahydrofolate -> L-Methionine + Tetrahydrofolate  (cytosol)
   Genes: NP_418443.1

10. 5-Methyltetrahydropteroyltri-L-glutamate:L-homocysteine S-methyltransferase, EC 2.1.1.14
   Homocysteine + 5-Methyltetrahydropteroyltri-L-glutamate -> L-Methionine + Tetrahydropteroyltri-L-glutamate  (cytosol)
   Genes: NP_418273.1

11. 5-methyltetrahydropteroyltri-L-glutamate:L-selenohomocysteine Se-methyltransferase, EC 2.1.1.14
   5-Methyltetrahydropteroyltri-L-glutamate + Selenohomocysteine <-> Tetrahydropteroyltri-L-glutamate + Selenomethionine  (cytosol)
   Genes: NP_418273.1 or NP_418443.1

12. Selenocystathionine L-homocysteine-lyase (deaminating), EC 4.4.1.13, 4.4.1.6, 4.4.1.8
   H2O + Selenocystathionine -> Pyruvate + NH3 + Selenohomocysteine  (cytosol)
   Genes: NP_416139.1 or NP_417481.1 or NP_418374.1

13. O-Acetylhomoserine succinate-lyase (adding cysteine), EC 2.5.1.48
   Selenocysteine + O-Acetylhomoserine <-> H+ + Acetate + Selenocystathionine  (cytosol)
   Genes: NP_418374.1

14. O-Acetyl-L-homoserine succinate-lyase (adding cysteine), EC 2.5.1.48
   O-Acetyl-L-homoserine + L-Cysteine <-> H+ + Acetate + Cystathionine  (cytosol)
   Genes: NP_418374.1

15. Cystathionine L-homocysteine-lyase (deaminating), EC 4.4.1.13, 4.4.1.6, 4.4.1.8
   H2O + Cystathionine -> Pyruvate + NH3 + Homocysteine  (cytosol)
   Genes: NP_416139.1 or NP_417481.1 or NP_418374.1

16. O-phosphorylhomoserine:selenocysteine Se-(3-amino-3-carboxypropyl)transferase, EC 2.5.1.48
   Selenocysteine + O-Phosphorylhomoserine <-> Phosphate + H+ + Selenocystathionine  (cytosol)
   Genes: NP_418374.1

17. O-succinylhomoserine lyase (methanethiol), EC 2.5.1.48
   MTTL + O-Succinyl-L-homoserine -> H+ + L-Methionine + Succinate  (cytosol)
   Genes: NP_418374.1

18. S-Alkyl-L-cysteine alkylthiol-lyase (deaminating), EC 4.4.1.13, 4.4.1.6, 4.4.1.8
   H2O + H+ + S-Alkyl-L-cysteine -> Pyruvate + NH3 + Alkyl thiol  (cytosol)
   Genes: NP_416139.1 or NP_417481.1 or NP_418374.1

19. RS-CH2-CH(NH3+)COO- thiol-lyase (deaminating), EC 4.4.1.13, 4.4.1.6, 4.4.1.8
   H2O + H+ + S-Aryl-L-cysteine -> Pyruvate + NH3 + RSH  (cytosol)
   Genes: NP_416139.1 or NP_417481.1 or NP_418374.1

20. O-phosphorylhomoserine:selenocysteine Se-(3-amino-3-carboxypropyl)transferase, EC 2.5.1.48
   O-Phospho-L-homoserine + Selenocysteine -> Phosphate + Selenocystathionine  (cytosol)
   Genes: NP_418374.1